C_comes_ATCC27758 (cumbof/muODE): L-phenylalanine degradation VI (Stickland reaction)
Organism: an organism or community that the file does not name
11 reactions and 2 genes.

1. L-Aspartate:2-oxoglutarate aminotransferase (rxn00260_c0), EC 2.6.1.1, 2.6.1.57, 2.6.1.27
   2-Oxoglutarate + L-Aspartate ⇌ L-Glutamate + Oxaloacetate  (cytosol)
   Genes: NZ_DS499516_1_95 or NZ_DS499539_1_54

2. L-Tryptophan:2-oxoglutarate aminotransferase (rxn00483_c0), EC 2.6.1.1, 2.6.1.57, 2.6.1.27
   2-Oxoglutarate + L-Tryptophan ⇌ L-Glutamate + Indolepyruvate  (cytosol)
   Genes: NZ_DS499516_1_95 or NZ_DS499539_1_54

3. L-Phenylalanine:2-oxoglutarate aminotransferase (rxn00493_c0), EC 2.6.1.1, 2.6.1.57, 2.6.1.27
   2-Oxoglutarate + L-Phenylalanine ⇌ L-Glutamate + Phenylpyruvate  (cytosol)
   Genes: NZ_DS499516_1_95 or NZ_DS499539_1_54

4. L-Tyrosine:2-oxoglutarate aminotransferase (rxn00527_c0), EC 2.6.1.1, 2.6.1.57, 2.6.1.27
   2-Oxoglutarate + L-Tyrosine ⇌ L-Glutamate + p-hydroxyphenylpyruvate  (cytosol)
   Genes: NZ_DS499516_1_95 or NZ_DS499539_1_54

5. L-Cysteine:2-oxoglutarate aminotransferase (rxn00647_c0), EC 2.6.1.1, 2.6.1.57, 2.6.1.27
   2-Oxoglutarate + L-Cysteine ⇌ L-Glutamate + Mercaptopyruvate  (cytosol)
   Genes: NZ_DS499516_1_95 or NZ_DS499539_1_54

6. L-Cysteate:2-oxoglutarate aminotransferase (rxn01757_c0), EC 2.6.1.1, 2.6.1.57, 2.6.1.27
   2-Oxoglutarate + L-Cysteate ⇌ L-Glutamate + 3-Sulfopyruvate  (cytosol)
   Genes: NZ_DS499516_1_95 or NZ_DS499539_1_54

7. 3-Sulfino-L-alanine:2-oxoglutarate aminotransferase (rxn01906_c0), EC 2.6.1.1, 2.6.1.57, 2.6.1.27
   2-Oxoglutarate + 3-Sulfinoalanine ⇌ L-Glutamate + 3-Sulfinopyruvate  (cytosol)
   Genes: NZ_DS499516_1_95 or NZ_DS499539_1_54

8. 5-Hydroxy-L-tryptophan:2-oxoglutarate aminotransferase (rxn01947_c0), EC 2.6.1.1, 2.6.1.57, 2.6.1.27
   2-Oxoglutarate + 5-Hydroxy-L-tryptophan ⇌ L-Glutamate + 5-Hydroxyindolepyruvate  (cytosol)
   Genes: NZ_DS499516_1_95 or NZ_DS499539_1_54

9. 2-keto-4-methylthiobutyrate transamination (rxn05108_c0), EC 2.6.1.1, 2.6.1.57, 2.6.1.27
   L-Glutamate + 4-methylthio 2-oxobutyrate ⇌ 2-Oxoglutarate + L-Methionine  (cytosol)
   Genes: NZ_DS499516_1_95 or NZ_DS499539_1_54

10. L-erythro-4-Hydroxyglutamate:2-oxoglutarate aminotransferase (rxn15507_c0), EC 2.6.1.1, 2.6.1.57, 2.6.1.27
   2-Oxoglutarate + (2S,4R)-2-amino-4-hydroxypentanedioate ⇌ L-Glutamate + (2R)-2-hydroxy-4-oxopentanedioate  (cytosol)
   Genes: NZ_DS499516_1_95 or NZ_DS499539_1_54

11. L-arogenate:2-oxoglutarate aminotransferase (rxn01270_c0), EC 2.6.1.1, 2.6.1.57, 2.6.1.27
   Oxaloacetate + Pretyrosine ⇌ L-Aspartate + Prephenate  (cytosol)
   Genes: NZ_DS499516_1_95 or NZ_DS499539_1_54

Genes: NZ_DS499516_1_95, NZ_DS499539_1_54